De Novo Triacylglycerol Biosynthesis TG(19:0/i-21:0/13:0) (SMP0105318, PW106359)

Organism: Rattus norvegicus
Category: Metabolic

Description:
A triglyceride (TG, triacylglycerol, TAG, or triacylglyceride) is an ester derived from glycerol and three fatty acids. Triglycerides are the main constituents of body fat in humans and other animals, as well as vegetable fat. They are also present in the blood to enable the bidirectional transference of adipose fat and blood glucose from the liver, and are a major component of human skin oils (Wikipedia). De novo biosynthesis of triglycerides is also known as the phosphatidic acid pathway, and it is mainly associated with the liver and adipose tissue. All membrane-localized enzymes are coloured dark green in the image. First, dihydroxyacetone phosphate (or glycerone phosphate) from glycolysis is used by the cytosolic enzyme glycerol-3-phosphate dehydrogenase [NAD(+)] to synthesize sn-glycerol 3-phosphate. Second, the mitochondrial outer membrane enzyme glycerol-3-phosphate acyltransferase esterifies an acyl-group to the sn-1 position of sn-glycerol 3-phosphate to form 1-acyl-sn-glycerol 3-phosphate (lysophosphatidic acid or LPA). The next three steps are localized to the endoplasmic reticulum membrane. The enzyme 1-acyl-sn-glycerol-3-phosphate acyltransferase converts LPA into phosphatidic acid (1,2-diacyl-sn-glycerol 3-phosphate) by esterifying an acyl-group to the sn-2 position of the glycerol backbone. Next, magnesium-dependent phosphatidate phosphatase catalyzes the conversion of phosphatidic acid into diacylglycerol. Last, the enzyme diacylglycerol O-acyltransferase synthesizes triacylglycerol from diacylglycerol and a fatty acyl-CoA.

Proteins:
Glycerol-3-phosphate dehydrogenase [NAD(+)] (Gpd1l, D3ZAP9); Glycerol-3-phosphate acyltransferase 2, mitochondrial (Gpat2, D3ZI76); 1-acylglycerol-3-phosphate O-acyltransferase 1; Lipin 2; Diacylglycerol O-acyltransferase 1 (Dgat1, Q9ERM3)

Metabolites:
Coenzyme A; DG(19:0/i-21:0/0:0); Dihydroxyacetone phosphate; Glycerol 3-phosphate; Hydrogen Ion; Isoheneicosanoyl-CoA; LPA(19:0/0:0); NAD; NADH; Nonadecanoyl-CoA; PA(19:0/i-21:0); Phosphate; TG(19:0/i-21:0/13:0); Tridecanoyl-CoA; Water

Reactions and transport:
1. NADH + Dihydroxyacetone phosphate + Hydrogen Ion => NAD + Glycerol 3-phosphate; enzyme: Glycerol-3-phosphate dehydrogenase [NAD(+)], cytoplasmic (Gpd1l)
2. Nonadecanoyl-CoA + Glycerol 3-phosphate => Coenzyme A + LPA(19:0/0:0); enzyme: Glycerol-3-phosphate acyltransferase 2, mitochondrial (Gpat2)
3. Transport: LPA(19:0/0:0) [Mitochondrial Outer Membrane] => LPA(19:0/0:0) [Endoplasmic Reticulum Membrane]
4. Isoheneicosanoyl-CoA + LPA(19:0/0:0) => Coenzyme A + PA(19:0/i-21:0); enzyme: 1-acylglycerol-3-phosphate O-acyltransferase 1
5. Water + PA(19:0/i-21:0) => DG(19:0/i-21:0/0:0) + Phosphate; enzyme: Lipin 2
6. DG(19:0/i-21:0/0:0) + Tridecanoyl-CoA => Coenzyme A + TG(19:0/i-21:0/13:0); enzyme: Diacylglycerol O-acyltransferase (Dgat1)

Linked pathways:
Glycolysis via Dihydroxyacetone phosphate